One subsystem of AGORA2 Escherichia coli KTE127, a genome-scale metabolic model of Escherichia coli KTE127, version 2.01: 30 reactions and 39 genes.

- L-homoserine + Succinyl-CoA -> CoA + O-Succinyl-L-homoserine in the cytosol. homoserine O-succinyltransferase (EC 2.3.1.46), encoded by 1182714.3.290.peg.
- L-cysteine + O-Succinyl-L-homoserine <-> L-cystathionine + H+ + Succinate in the cytosol. O-succinylhomoserine lyase reversible (EC 4.2.99.9), encoded by WP_001309892.1 or A1YE_RS22975.
- L-cystathionine + H2O -> L-homocysteine + Ammonium + Pyruvate in the cytosol. cystathionine b-lyase (EC 4.4.1.8), encoded by 1182714.3.4295_18.peg.
- S-Adenosyl-L-homocysteine + H2O <-> Adenosine + L-homocysteine in the cytosol. Adenosylhomocysteinase (EC 3.3.1.1), encoded by WP_001007148.1.
- L-homocysteine + L-serine -> L-cystathionine + H2O in the cytosol. Cystathionine Beta-Synthase (EC 4.2.1.22), encoded by 1182714.3.3536_5.peg or 1182714.3.3542_5.peg.
- 5-Methyltetrahydrofolate + L-homocysteine -> H+ + L-methionine + 5,6,7,8-Tetrahydrofolate in the cytosol. Methionine Synthase (EC 2.1.1.13), encoded by 1182714.3.296.peg.
- ATP + H2O + L-methionine -> S-Adenosyl-L-methionine + phosphate + Diphosphate in the cytosol. Methionine Adenosyltransferase (EC 2.5.1.6), encoded by A1YE_RS04730.
- 5 Methyltetrahydropteroyltri L glutamate + S-Adenosyl-L-homocysteine + H+ <-> S-Adenosyl-L-methionine + Tetrahydropteroyltri L glutamate in the cytosol. Methyltransferase (EC 2.1.1.-), encoded by A1YE_RS23735 or WP_000153949.1.
- S-Adenosyl-L-methionine + (S)-Coclaurine <-> S-Adenosyl-L-homocysteine + H+ + (S)-N-Methylcoclaurine in the cytosol. S-adenosyl-L-methionine:(S)-coclaurine-N-methyltransferase, encoded by WP_001286583.1 or A1YE_RS12400.
- S-Adenosyl-L-homocysteine + H2O <-> Adenine + S-Ribosyl-L-homocysteine in the cytosol. S-adenosylhomocysteine nucleosidase reversible (EC 3.2.2.9), encoded by A1YE_RS19750 and A1YE_RS19750.
- S-Ribosyl-L-homocysteine -> 4,5-dihydroxy-2,3-pentanedione + L-homocysteine in the cytosol. S-ribosylhomocysteine cleavage enzyme (EC 4.4.1.21), encoded by A1YE_RS06080 or WP_001130211.1.
- 5 Methyltetrahydropteroyltri L glutamate + L-homocysteine -> L-methionine + Tetrahydropteroyltri L glutamate in the cytosol. 5 methyltetrahydropteroyltriglutamate homocysteine S methyltransferase (EC 2.1.1.14), encoded by 1182714.3.65_18.peg.
- H2O + L-methionine -> 2-Oxobutanoate + Methanethiol + Ammonium in the cytosol. methionine g lyase (EC 4.4.1.11), encoded by A1YE_RS10590.
- H2O + O-Succinyl-L-homoserine <-> 2-Oxobutanoate + H+ + Ammonium + Succinate in the cytosol. O-succinylhomoserine lyase (elimination), reversible (EC 4.2.99.9), encoded by WP_001309892.1 or A1YE_RS22975.
- L-methionine <-> 2-Aminobut-2-enoate + Methanethiol in the cytosol. L-methionine methanethiol-lyase, encoded by A1YE_RS10590.
- L-Methionine Sulfoxide + Reduced thioredoxin <-> H2O + L-methionine + Oxidized thioredoxin in the cytosol. L-methionine-S-oxide reductase, reversible (EC 1.8.4.13, 1.8.4.14), encoded by A1YE_RS21585.
- O-Acetyl-L-serine + Reduced thioredoxin + thiosulfate(2-) <-> Acetate + L-cysteine + H+ + Sulfite + Oxidized thioredoxin in the cytosol. cysteine synthase (Thiosulfate) (EC 2.5.1.47), encoded by A1YE_RS07380.
- L-cysteine + H2O -> Hydrogen sulfide + Ammonium + Pyruvate in the cytosol. Cysteine Desulfhydrase (EC 4.4.1.1), encoded by A1YE_RS03860.
- O-Acetyl-L-serine + Hydrogen sulfide -> Acetate + L-cysteine + H+ in the cytosol. cysteine synthase (EC 2.5.1.47), encoded by 1182714.3.3536_5.peg or 1182714.3.3542_5.peg.
- 2-Oxoglutarate + L-cysteine <-> L-glutamate + 3-mercaptopyruvate in the cytosol. Cysteine Transaminase (EC 2.6.1.1, 2.6.1.3), encoded by WP_000612044.1.
- 2-keto-4-methylthiobutyrate + L-glutamate -> 2-Oxoglutarate + L-methionine in the cytosol. 2-keto-4-methylthiobutyrate transamination (EC 2.6.1.5, 2.6.1.57), encoded by A1YE_RS17200.
- 3-mercaptopyruvate + Sulfite -> Pyruvate + thiosulfate(2-) in the cytosol. 3-Mercaptopyruvate:Cyanide Sulfurtransferase (EC 2.8.1.2), encoded by WP_000951213.1 or A1YE_RS16385.
- 3-Sulfolactate <-> H+ + Pyruvate + Sulfite in the cytosol. 3-sulfolactate bisulfite-lyase, encoded by WP_001237796.1 or A1YE_RS11910.
- 3-Mercaptolactate + NAD+ <-> H+ + 3-mercaptopyruvate + NADH in the cytosol. 3-Mercaptolactate:NAD+ Oxidoreductase (EC 1.1.1.27), encoded by A1YE_RS00845.
- hydrogen cyanide + 3-mercaptopyruvate -> H+ + Pyruvate + thiocyanate in the cytosol. 3-Mercaptopyruvate Sulfurtransferase (EC 2.8.1.2), encoded by A1YE_RS16385 or WP_000951213.1.
- O-Acetyl-L-homoserine + L-cysteine -> Acetate + L-cystathionine + H+ in the cytosol. O-Acetyl-L-homoserine succinate-lyase (adding cysteine) (EC 2.5.1.48), encoded by 1182714.3.224.peg.
- 3 S-Adenosyl-L-methionine <-> 3 5-Methylthioadenosine + 4 H+ + Nicotianamine in the cytosol. S-adenosyl-L-methionine:S-adenosyl-L-methionine 3-amino-3-carboxypropyltransferase, encoded by A1YE_RS07380.
- Phosphoadenosine phosphosulfate + Reduced thioredoxin -> 2 H+ + adenosine 3,5-bismonophosphate(4-) + Sulfite + Oxidized thioredoxin in the cytosol. RE3009C, encoded by (A1YE_RS05715 and unknown gene) or (WP_000534641.1 or WP_000213028.1 or WP_000526517.1).
- Acetyl-CoA + L-serine -> O-Acetyl-L-serine + CoA in the cytosol. Serine acetyltransferase (EC 2.3.1.30), encoded by 1182714.3.1158_4.peg or 1182714.3.4925_1.peg.
- L-serine -> Ammonium + Pyruvate in the cytosol. L-Serine Ammonia-Lyase Ec:4.3.1.17, encoded by WP_000622115.1 or ((A1YE_RS05540 or A1YE_RS03375 or A1YE_RS11105) and (A1YE_RS05540 or A1YE_RS03375 or A1YE_RS11105)).

Subsystem: Methionine and cysteine metabolism